1302.83 (emmamglass/PATHGENN): Vitamin B6 metabolism
Organism: Streptococcus gordonii
6 reactions and 4 genes.
The model file names no subsystems; reactions are grouped by the subsystem or pathway that their identifiers have in BiGG, VMH, KEGG or MetaCyc, so a group may be only a fragment of its pathway.
Gene identifiers with a prefix, such as rhj:HZY79_12550, appear to be sequence matches in KEGG and can belong to other species.

1. NAD-dependent threonine 4-phosphate dehydrogenase, EC 1.1.1.262
   4-(Phosphonooxy)-threonine + NAD <-> 2-Amino-3-oxo-4-phosphonooxybutyrate + NADH + H+  (cytosol)
   Genes: rhj:HZY79_12550

2. rxn05116
   H+ + 2-Amino-3-oxo-4-phosphonooxybutyrate -> 3-Amino-2-oxopropyl phosphate + CO2  (cytosol)
   Genes: rhj:HZY79_12550

3. Rxnbwi-11.D, EC 2.7.1.35
   Pyridoxal + ATP <-> Pyridoxal phosphate + ADP + H+  (cytosol)
   Genes: sgo:SGO_0409 or sgo:SGO_0964

4. 2.7.1.35 (Plastidal), EC 2.7.1.-
   Pyridoxol + ATP <-> Pyridoxine phosphate + ADP + H+  (cytosol)
   Genes: sgo:SGO_0409 or sgo:SGO_0964

5. 2.7.1.35 (Plastidal)
   PM + ATP <-> Pyridoxamine phosphate + ADP + H+  (cytosol)
   Genes: sgo:SGO_0409 or sgo:SGO_0964

6. O-Phospho-4-hydroxy-L-threonine phospho-lyase (adding water), EC 4.2.3.1
   H2O + 4-(Phosphonooxy)-threonine -> 4-Hydroxy-L-threonine + Phosphate  (cytosol)
   Genes: sgo:SGO_0139